BC03LN_50 (blhansen/GEM_method_review): Methionine and cysteine metabolism
Organism: an organism or community that the file does not name
4 reactions and 8 genes.
The model file names no subsystems; reactions are grouped by the subsystem or pathway that their identifiers have in BiGG, VMH, KEGG or MetaCyc, so a group may be only a fragment of its pathway.

1. 3-Mercaptolactate:NAD+ oxidoreductase (MCLOR)
   3-mercaptolactic acid + NAD(1-) <-> H+ + 3-mercaptopyruvate + NADH(2-)  (cytoplasm)
   Genes: HGNC:21481 or HGNC:28335 or HGNC:30866 or (HGNC:6535 and HGNC:6541) or HGNC:6535 or HGNC:6541 or HGNC:6544

2. Sulfite:oxygen oxidoreductase Sulfur metabolism EC:1.8.3.1 (r0142)
   H2O + dioxygen + hydrogensulfite -> hydrogen peroxide + sulfate  (mitochondrion)
   Genes: HGNC:11460

3. L-Serine hydro-lyase (adding homocysteine) Glycine, serine and threonine metabolism EC:4.2.1.22 (r0210)
   hydrosulfide + H+ + L-serine -> L-cysteine + H2O  (cytoplasm)
   Genes: HGNC:1550

4. Formation of sulfocysteine (SFCYSc)
   L-cysteine + 3 H+ + sulfate <-> H2O + S-sulfo-L-cysteine  (cytoplasm)